Mergem of draft translated to metanetx (mergem v1.1.0) (natJimenez/eukaryo_methods): coenzyme A biosynthesis II (eukaryotic)
Organism: an organism or community that the file does not name
4 reactions and 4 genes.
The model file names no subsystems; reactions are grouped by the subsystem or pathway that their identifiers have in BiGG, VMH, KEGG or MetaCyc, so a group may be only a fragment of its pathway.

reaction | equation | compartment | EC | gene rule | PMID
phosphopantothenate-cysteine ligase (ATP) | (R)-4'-phosphopantothenate + L-cysteine + ATP -> H+ + (R)-4'-phosphopantothenoyl-L-cysteine + diphosphate + AMP | cytosol | - | gp_EGW__ONE____ZERO____SIX____SIX____ONE______FOUR____SIX______ONE__ | -
4'-phosphopantothenoylcysteine decarboxylase | H+ + (R)-4'-phosphopantothenoyl-L-cysteine -> 4'-phosphopantetheine + CO2 | cytosol | - | gp_EGW__ZERO____FOUR____ZERO____ONE____ONE______FOUR____SIX______ONE__ | -
pantetheine-phosphate adenylyltransferase | H+ + 4'-phosphopantetheine + ATP -> 3'-dephospho-CoA + diphosphate | cytosol | - | gp_EGW__ZERO____EIGHT____ZERO____FOUR____SEVEN______FOUR____SIX______ONE__ | -
dephospho-CoA kinase | 3'-dephospho-CoA + ATP -> H+ + coenzyme A + ADP | cytosol | - | gp_EGW__ZERO____EIGHT____ZERO____FOUR____SEVEN______FOUR____SIX______ONE__ or gp_EGW__ZERO____EIGHT____ONE____NINE____NINE______FOUR____SIX______ONE__ | -

Genes: gp_EGW__ZERO____EIGHT____ZERO____FOUR____SEVEN______FOUR____SIX______ONE__, gp_EGW__ZERO____EIGHT____ONE____NINE____NINE______FOUR____SIX______ONE__, gp_EGW__ZERO____FOUR____ZERO____ONE____ONE______FOUR____SIX______ONE__, gp_EGW__ONE____ZERO____SIX____SIX____ONE______FOUR____SIX______ONE__